iSynCJ816 (knicos/GEM): Lysine metabolism
Organism: Synechocystis sp. PCC 6803
13 reactions and 12 genes.

reaction | equation | compartment | EC | gene rule | PMID
OCBT: ornithine carbamoyltransferase | (S)-2,5-Diaminopentanoate + Carbamoyl phosphate <=> L-Citrulline + H+ + Orthophosphate | cytosol | 2.1.3.3 | sll0902 | -
DCPLD1: saccharopine dehydrogenase (NAD) | N6-(L-1,3-Dicarboxypropyl)-L-lysine + H2O + NAD+ <=> 2-Oxoglutarate + H+ + L-Lysine + NADH | cytosol | 1.5.1.7 | slr0049 | -
DAPAT: LL-diaminopimelate aminotransferase | LL-2,6-Diaminoheptanedioate + 2-Oxoglutarate => L-Glutamate + H+ + H2O + 2,3,4,5-Tetrahydrodipicolinate | cytosol | 2.6.1.83 | sll0480 | -
SDPTA: succinyldiaminopimelate transaminase | 2-Oxoglutarate + N-Succinyl-LL-2,6-diaminoheptanedioate <=> L-Glutamate + N-Succinyl-2-L-amino-6-oxoheptanedioate | cytosol | 2.6.1.17 | (sll0006) or (sll0938) | -
THDPS: tetrahydrodipicolinate succinylase | H2O + Succinyl-CoA + 2,3,4,5-Tetrahydrodipicolinate => CoA + N-Succinyl-2-L-amino-6-oxoheptanedioate | cytosol | 2.3.1.117 | - | -
LYSDC: lysine decarboxylase | H+ + L-Lysine => Cadaverine + CO2 | cytosol | 4.1.1.18 | sll1683 | -
LYSTRS: Lysyl-tRNA synthetase | ATP + L-Lysine + tRNA(Lys) => AMP + L-Lysyl-tRNA + Diphosphate | cytosol | 6.1.1.6 | slr1550 | -
HSDx: homoserine dehydrogenase (NADH) | L-Homoserine + NAD+ <=> L-Aspartate 4-semialdehyde + H+ + NADH | cytosol | 1.1.1.3 | sll0455 | -
DHDPS: dihydrodipicolinate synthase | L-Aspartate 4-semialdehyde + Pyruvate => L-2,3-Dihydrodipicolinate + H+ + 2 H2O | cytosol | 4.2.1.52 | slr0550 | -
DHDPRy: dihydrodipicolinate reductase (NADPH) | L-2,3-Dihydrodipicolinate + H+ + NADPH => NADP+ + 2,3,4,5-Tetrahydrodipicolinate | cytosol | 1.3.1.26 | sll1058 | -
SDPDS: succinyl-diaminopimelate desuccinylase | H2O + N-Succinyl-LL-2,6-diaminoheptanedioate => LL-2,6-Diaminoheptanedioate + Succinate | cytosol | 3.5.1.18 | - | -
DAPE: diaminopimelate epimerase | LL-2,6-Diaminoheptanedioate <=> meso-2,6-Diaminoheptanedioate | cytosol | 5.1.1.7 | slr1665 | -
DAPDC: diaminopimelate decarboxylase | meso-2,6-Diaminoheptanedioate + H+ => CO2 + L-Lysine | cytosol | 4.1.1.20 | sll0504 | -

Genes: sll0902, slr0550, sll1058, sll0480, slr1665, sll0504, sll1683, slr1550, slr0049, sll0455, sll0006, sll0938